protein (wtscott31/megasphaera-mjr8396c-gem): Reactions with no subsystem (part 1 of 3)
Organism: an organism or community that the file does not name
362 reactions and 60 genes.

1. ATP phosphohydrolase (polar-amino-acid-importing) (rxn05146_c0), EC 3.6.3.21
   H2O [cytosol] + ATP [cytosol] + L-Glutamate [extracellular space] → Phosphate [cytosol] + H+ [cytosol] + ADP [cytosol] + L-Glutamate [cytosol]
   Genes: WP_003808517.1 or WP_003808719.1 or WP_021913646.1 or WP_172620212.1
   MetaNetX MNXR100299

2. GLUt2 (rxn05297_c0)
   L-Glutamate [extracellular space] + H+ [extracellular space] ⇌ H+ [cytosol] + L-Glutamate [cytosol]
   Genes: WP_021913162.1

3. Na+/glutamate symport (rxn05298_c0)
   L-Glutamate [extracellular space] + Na+ [extracellular space] ⇌ L-Glutamate [cytosol] + Na+ [cytosol]
   Genes: WP_021913162.1

4. Bacterial Gram-positive biomass reaction (bio1)
   36.5027 H2O + 0.00443444 TPP + 41.3099 ATP + 0.00443444 NAD + 0.00443444 NADP + 0.302882 L-Glutamate + 0.302882 L-Glutamine + 0.00443444 CoA + 0.00443444 FAD + 0.131708 L-Methionine + 0.00443444 S-Adenosyl-L-methionine + 0.25153 L-Serine + 0.310489 L-Alanine + 0.172124 L-Aspartate + 0.475006 Glycine + 0.0434227 UTP + 0.065235 GTP + 0.37563 L-Lysine + 0.172124 L-Asparagine + 0.00729445 Sulfate + 0.00443444 Riboflavin + 0.0401912 CTP + 0.063239 L-Tryptophan + 0.204457 L-Phenylalanine + 0.128855 L-Tyrosine + 0.216819 L-Threonine + 0.0660919 L-Cysteine + 0.00443444 Tetrahydrofolate + 0.00443444 10-Formyltetrahydrofolate + 0.00443444 5-Methyltetrahydrofolate + 0.224427 L-Arginine + 0.403208 L-Leucine + 0.0142772 dATP + 0.00443444 Putrescine + 0.0950963 L-Histidine + 0.357086 L-Valine + 0.0277901 dCTP + 0.0277901 dGTP + 0.313818 L-Isoleucine + 0.0142772 TTP + 0.00189232 Bactoprenyl diphosphate + 0.00443444 Pyridoxal phosphate + 0.00443444 Heme + 0.00729445 Mn2+ + 0.00729445 Zn2+ + 0.186864 L-Proline + 0.00729445 Co2+ + 0.00443444 Spermidine + 0.00729445 fe3 + 0.00443444 ACP + 0.00729445 Ca2+ + 0.00729445 Cu2+ + 0.00729445 Fe2+ + 0.00729445 K+ + 0.00443444 GSH + 0.00443444 Menaquinone 8 + 0.00443444 2-Demethylmenaquinone 8 + 0.00729445 Mg + 0.00729445 Cl- + 0.00443444 Calomide + 0.00443444 Siroheme + 0.00868943 Phosphatidylglycerol dioctadecanoyl + 0.00868943 Stearoylcardiolipin (B. subtilis) + 0.00868943 Diisoheptadecanoylphosphatidylglycerol + 0.00868943 Isoheptadecanoylcardiolipin (B. subtilis) + 0.00868943 Dianteisoheptadecanoylphosphatidylglycerol + 0.00868943 Anteisoheptadecanoylcardiolipin (B. subtilis) + 0.00868943 phosphatidylethanolamine dioctadecanoyl + 0.00868943 Dianteisoheptadecanoylphosphatidylethanolamine + 0.00868943 Diisoheptadecanoylphosphatidylethanolamine + 0.00189232 tcam + 0.00189232 Peptidoglycan polymer (n subunits) + 0.00189232 glycerol teichoic acid (n=45), linked, unsubstituted + 0.00189232 glycerol teichoic acid (n=45), linked, D-ala substituted + 0.00189232 glycerol teichoic acid (n=45), linked, glucose substituted + 0.00189232 Stearoyllipoteichoic acid (n=24), linked, unsubstituted + 0.00189232 Isoheptadecanoyllipoteichoic acid (n=24), linked, unsubstituted + 0.00189232 Anteisoheptadecanoyllipoteichoic acid (n=24), linked, unsubstituted + 0.00189232 Stearoyllipoteichoic acid (n=24), linked, glucose substituted + 0.00189232 Isoheptadecanoyllipoteichoic acid (n=24), linked, glucose substituted + 0.00189232 Anteisoheptadecanoyllipoteichoic acid (n=24), linked, glucose substituted + 0.00189232 Stearoyllipoteichoic acid (n=24), linked, N-acetyl-D-glucosamine + 0.00189232 Isoheptadecanoyllipoteichoic acid (n=24), linked, N-acetyl-D-glucosamine + 0.00189232 Anteisoheptadecanoyllipoteichoic acid (n=24), linked, N-acetyl-D-glucosamine + 0.00189232 Stearoyllipoteichoic acid (n=24), linked, D-alanine substituted + 0.00189232 Isoheptadecanoyllipoteichoic acid (n=24), linked, D-alanine substituted + 0.00189232 Anteisoheptadecanoyllipoteichoic acid (n=24), linked, D-alanine substituted → 0.285899 PPi + 41.2497 Phosphate + 41.257 H+ + 41.257 ADP + 0.00443444 apo-ACP + 0.00443444 Dimethylbenzimidazole + 0.00443444 Cobinamide + 0.00756929 Peptidoglycan polymer (n-1 subunits) + Biomass  (cytosol)

5. Nicotinate-nucleotide:dimethylbenzimidazole phospho-D-ribosyltransferase (rxn02897_c0), EC 2.4.2.21
   Nicotinate ribonucleotide + Dimethylbenzimidazole ⇌ H+ + Niacin + alpha-Ribazole 5'-phosphate  (cytosol)
   KEGG R04148; MetaNetX MNXR101979

6. alpha-ribazole 5-phosphate phosphatase (rxn03150_c0), EC 3.1.3.73
   H2O + alpha-Ribazole 5'-phosphate → Phosphate + alpha-Ribazole  (cytosol)
   KEGG R04594; MetaNetX MNXR104116

7. Adenosylcobalamin 5'-phosphate synthase (rxn03538_c0), EC 2.7.8.26
   alpha-Ribazole + Adenosylcobinamide-GDP ⇌ H+ + GMP + Calomide  (cytosol)
   KEGG R05223; MetaNetX MNXR95469

8. ATP:cobinamide Cobeta-adenosyltransferase (rxn05029_c0), EC 2.5.1.17
   ATP + Cobinamide ⇌ Triphosphate + Adenosyl cobinamide  (cytosol)

9. Adenosyl cobinamide kinase (rxn03536_c0), EC 2.7.1.156
   ATP + Adenosyl cobinamide → H+ + ADP + Adenosyl cobinamide phosphate  (cytosol)
   KEGG R05221; MetaNetX MNXR95465

10. Adenosyl cobinamide phosphate guanyltransferase (rxn03537_c0), EC 2.7.7.62
   GTP + Adenosyl cobinamide phosphate ⇌ PPi + Adenosylcobinamide-GDP  (cytosol)
   KEGG R05222; MetaNetX MNXR95216

11. Teichoic acid (unsubstituted) export (rxn10194_c0), EC 7.5.2.4
   Peptidoglycan polymer (n-1 subunits) + Prenol-45n teichoic acid ⇌ H+ + Undecaprenylphosphate + glycerol teichoic acid (n=45), linked, unsubstituted  (cytosol)

12. UDP-N-acetyl-D-glucosamine:undecaprenyl-phosphate N-acetyl-D-glucosamine phosphotransferase (rxn08040_c0), EC 2.7.8.33
   UDP-N-acetylglucosamine + Undecaprenylphosphate ⇌ UMP + Undecaprenyl diphospho N-acetyl-glucosamine  (cytosol)

13. TECA4S (rxn10197_c0)
   H2O + 30 UDP-glucose + 30 UDP-N-acetyl-D-galactosamine ⇌ 30 H+ + 30 UMP + 30 UDP + tcam  (cytosol)

14. UDP-N-acetyl-D-mannosamine:N-acetyl-beta-D-glucosaminyldiphosphoundecaprenol beta-1,4-N-acetylmannosaminyltransferase (rxn03852_c0), EC 2.4.1.187
   UDP-N-acetyl-D-mannosamine + Undecaprenyl diphospho N-acetyl-glucosamine ⇌ UDP + N-Acetyl-beta-D-mannosaminyl-1,4-N-acetyl-D- glucosaminyldiphosphoundecaprenol  (cytosol)
   MetaNetX MNXR109685

15. CDP-glycerol:poly(glycerophosphate) glycerophosphotransferase (rxn10192_c0), EC 2.7.8.12
   45 CDPglycerol + N-Acetyl-beta-D-mannosaminyl-1,4-N-acetyl-D- glucosaminyldiphosphoundecaprenol ⇌ 45 H+ + 45 CMP + Prenol-45n teichoic acid  (cytosol)

16. D-alanine-poly(phosphoribitol) ligase (rxn10191_c0), EC 6.1.1.13
   45 ATP + 45 D-Alanine + Prenol-45n teichoic acid → 45 PPi + 90 H+ + 45 AMP + Prenol-45n teichoic acid-alanine substituted  (cytosol)

17. Teichoic acid (D-alanine substituted) export (rxn10196_c0), EC 7.5.2.4
   Peptidoglycan polymer (n-1 subunits) + Prenol-45n teichoic acid-alanine substituted ⇌ H+ + Undecaprenylphosphate + glycerol teichoic acid (n=45), linked, D-ala substituted  (cytosol)

18. Teichoic acid (glucose substituted) export (rxn10195_c0), EC 7.5.2.4
   Peptidoglycan polymer (n-1 subunits) + Prenol-45n teichoic acid-glucose substituted ⇌ H+ + Undecaprenylphosphate + glycerol teichoic acid (n=45), linked, glucose substituted  (cytosol)

19. Poly(glycerol-phosphate) alpha-glucosyltransferase (rxn10193_c0), EC 2.4.1.52
   45 UDP-glucose + Prenol-45n teichoic acid ⇌ 45 UDP + Prenol-45n teichoic acid-glucose substituted  (cytosol)

20. Peptidoglycan subunit synthesis (rxn10199_c0)
   Undecaprenyl-diphospho-N-acetylmuramoyl--N-acetylglucosamine-L-ala-D-glu-meso-2-6-diaminopimeloyl-D-ala-D-ala + Peptidoglycan polymer (n-1 subunits) ⇌ Bactoprenyl diphosphate + Peptidoglycan polymer (n subunits)  (cytosol)

21. L-Glutamate:L-cysteine gamma-ligase (ADP-forming) (rxn00646_c0), EC 6.3.2.2
   ATP + L-Glutamate + L-Cysteine → Phosphate + H+ + ADP + gamma-Glutamylcysteine  (cytosol)
   KEGG R00894; MetaNetX MNXR100074

22. gamma-L-Glutamyl-L-cysteine:glycine ligase (ADP-forming) (rxn00351_c0), EC 6.3.2.3
   ATP + Glycine + gamma-Glutamylcysteine → Phosphate + H+ + ADP + GSH  (cytosol)
   KEGG R00497; MetaNetX MNXR100450

23. glutathione:NAD+ oxidoreductase (rxn00070_c0), EC 1.8.1.7
   NAD + 2 GSH ⇌ H+ + NADH + Oxidized glutathione  (cytosol)
   KEGG R00094; MetaNetX MNXR100097

24. LL-2,6-diaminoheptanedioate:2-oxoglutarate aminotransferase (rxn07441_c0), EC 2.6.1.83
   2-Oxoglutarate + LL-2,6-Diaminopimelate ⇌ H2O + H+ + L-Glutamate + tetrahydrodipicolinate  (cytosol)
   KEGG R07613; MetaNetX MNXR97144

25. D-Lysine:2-oxoglutarate aminotransferase (rxn11943_c0), EC 2.6.1.21
   2-Oxoglutarate + D-Lysine ⇌ L-Glutamate + 2-Oxo-6-aminocaproate  (cytosol)

26. D-Glucose-ABC transport (rxn05147_c0), EC 7.5.2.-
   H2O [cytosol] + ATP [cytosol] + D-Glucose [extracellular space] → Phosphate [cytosol] + H+ [cytosol] + D-Glucose [cytosol] + ADP [cytosol]
   Genes: WP_003806539.1
   MetaNetX MNXR100236

27. ABC-type manganese permease complex (rxn05149_c0), EC 3.6.3.35, 3.A.1.15.-, 7.2.2.c
   H2O [cytosol] + ATP [cytosol] + Mn2+ [extracellular space] → Phosphate [cytosol] + H+ [cytosol] + ADP [cytosol] + Mn2+ [cytosol]
   Genes: WP_038445239.1

28. manganese transport in via proton antiport (rxn05618_c0), EC 2.A.55.-.-
   2 H+ [cytosol] + Mn2+ [extracellular space] ⇌ Mn2+ [cytosol] + 2 H+ [extracellular space]

29. ATP phosphohydrolase (polar-amino-acid-importing) (rxn05152_c0), EC 3.6.3.21
   H2O [cytosol] + ATP [cytosol] + L-Aspartate [extracellular space] → Phosphate [cytosol] + H+ [cytosol] + ADP [cytosol] + L-Aspartate [cytosol]
   Genes: WP_003808517.1 or WP_003808719.1 or WP_021913646.1 or WP_172620212.1
   MetaNetX MNXR96103

30. Aspartate-H+ symport (rxn05217_c0)
   L-Aspartate [extracellular space] + H+ [extracellular space] ⇌ H+ [cytosol] + L-Aspartate [cytosol]

31. sulfate-transporting ATPase (rxn05153_c0), EC 3.6.3.25
   H2O [cytosol] + ATP [cytosol] + Sulfate [extracellular space] → Phosphate [cytosol] + H+ [cytosol] + ADP [cytosol] + Sulfate [cytosol]
   MetaNetX MNXR104655

32. ATP phosphohydrolase (polar-amino-acid-importing) (rxn05155_c0), EC 3.6.3.21, 7.4.2.1
   H2O [cytosol] + ATP [cytosol] + L-Glutamine [extracellular space] → Phosphate [cytosol] + H+ [cytosol] + ADP [cytosol] + L-Glutamine [cytosol]
   Genes: WP_003808517.1 or WP_003808718.1 or WP_003808719.1 or WP_021913646.1 or WP_172620212.1
   MetaNetX MNXR100258

33. ornithine transport via ABC system (rxn05156_c0), EC 3.6.3.21
   H2O [cytosol] + ATP [cytosol] + Ornithine [extracellular space] → Phosphate [cytosol] + H+ [cytosol] + ADP [cytosol] + Ornithine [cytosol]
   Genes: WP_003808719.1 or WP_021913646.1 or WP_172620212.1
   MetaNetX MNXR102222

34. L-ornithine carboxy-lyase (putrescine-forming) (rxn00470_c0), EC 4.1.1.17
   H+ + Ornithine → CO2 + Putrescine  (cytosol)
   KEGG R00670; MetaNetX MNXR102209

35. carboxyspermidine:NADP+ oxidoreductase (rxn15947_c0), EC 1.5.1.-, 1.5.1.43
   H+ + NADPH + Putrescine + L-Aspartate4-semialdehyde ⇌ H2O + NADP + (2S)-2-amino-5-[(3-aminopropyl)amino]pentanoate  (cytosol)

36. carboxyspermidine carboxy-lyase (spermidine-forming) (rxn15949_c0), EC 4.1.1.-, 4.1.1.96
   H+ + (2S)-2-amino-5-[(3-aminopropyl)amino]pentanoate → CO2 + Spermidine  (cytosol)

37. putrescine transport in via proton antiport, irreversible (rxn13392_c0)
   Putrescine [cytosol] + H+ [extracellular space] → H+ [cytosol] + Putrescine [extracellular space]

38. putrescine transport via ABC system (rxn05163_c0), EC 3.6.3.31
   H2O [cytosol] + ATP [cytosol] + Putrescine [extracellular space] → Phosphate [cytosol] + H+ [cytosol] + ADP [cytosol] + Putrescine [cytosol]
   Genes: WP_003806539.1 or WP_033499359.1
   MetaNetX MNXR103338

39. ATP phosphohydrolase (glycerol-3-phosphate-importing) (rxn05158_c0), EC 3.6.3.20, 7.6.2.j
   H2O [cytosol] + ATP [cytosol] + Glycerol-3-phosphate [extracellular space] → Phosphate [cytosol] + H+ [cytosol] + ADP [cytosol] + Glycerol-3-phosphate [cytosol]
   Genes: WP_003806539.1 or WP_033499359.1
   MetaNetX MNXR100320

40. CTP:sn-glycerol-3-phosphate cytidylyltransferase (rxn00621_c0), EC 2.7.7.39
   CTP + Glycerol-3-phosphate ⇌ PPi + CDPglycerol  (cytosol)
   KEGG R00856; MetaNetX MNXR99872

41. stearoyl-lipoteichoic acid synthesis (n=24), linked, unsubstituted (rxn10291_c0), EC 2.7.8.12
   24 CDPglycerol + Diglucosyl-1,2 distearoylglycerol ⇌ 24 H+ + 24 CMP + Stearoyllipoteichoic acid (n=24), linked, unsubstituted  (cytosol)

42. stearoyl-lipoteichoic acid synthesis (n=24), linked, glucose substituted (rxn10300_c0), EC 2.4.1.52
   24 UDP-glucose + Stearoyllipoteichoic acid (n=24), linked, unsubstituted ⇌ 24 UDP + Stearoyllipoteichoic acid (n=24), linked, glucose substituted  (cytosol)

43. stearoyl-lipoteichoic acid synthesis (n=24), linked, N-acetylglucosamine substituted (rxn10309_c0), EC 2.7.8.-
   24 UDP-N-acetylglucosamine + Stearoyllipoteichoic acid (n=24), linked, unsubstituted ⇌ 24 UDP + Stearoyllipoteichoic acid (n=24), linked, N-acetyl-D-glucosamine  (cytosol)

44. stearoyl-lipoteichoic acid synthesis (n=24), unlinked, D-alanine substituted (rxn10318_c0)
   24 ATP + 24 D-Alanine + Stearoyllipoteichoic acid (n=24), linked, unsubstituted → 24 PPi + 48 H+ + 24 AMP + Stearoyllipoteichoic acid (n=24), linked, D-alanine substituted  (cytosol)

45. isoheptadecanoyl-lipoteichoic acid synthesis (n=24), linked, unsubstituted (rxn10292_c0), EC 2.7.8.12
   24 CDPglycerol + Diglucosyl-1,2 diisoheptadecanoylglycerol ⇌ 24 H+ + 24 CMP + Isoheptadecanoyllipoteichoic acid (n=24), linked, unsubstituted  (cytosol)

46. isoheptadecanoyl-lipoteichoic acid synthesis (n=24), linked, glucose substituted (rxn10301_c0), EC 2.4.1.52
   24 UDP-glucose + Isoheptadecanoyllipoteichoic acid (n=24), linked, unsubstituted ⇌ 24 UDP + Isoheptadecanoyllipoteichoic acid (n=24), linked, glucose substituted  (cytosol)

47. isoheptadecanoyl-lipoteichoic acid synthesis (n=24), linked, N-acetylglucosamine substituted (rxn10310_c0), EC 2.7.8.-
   24 UDP-N-acetylglucosamine + Isoheptadecanoyllipoteichoic acid (n=24), linked, unsubstituted ⇌ 24 UDP + Isoheptadecanoyllipoteichoic acid (n=24), linked, N-acetyl-D-glucosamine  (cytosol)

48. isoheptadecanoyl-lipoteichoic acid synthesis (n=24), unlinked, D-alanine substituted (rxn10319_c0)
   24 ATP + 24 D-Alanine + Isoheptadecanoyllipoteichoic acid (n=24), linked, unsubstituted → 24 PPi + 48 H+ + 24 AMP + Isoheptadecanoyllipoteichoic acid (n=24), linked, D-alanine substituted  (cytosol)

49. anteisoheptadecanoyl-lipoteichoic acid synthesis (n=24), linked, unsubstituted (rxn10293_c0), EC 2.7.8.12
   24 CDPglycerol + Diglucosyl-1,2 dianteisoheptadecanoylglycerol ⇌ 24 H+ + 24 CMP + Anteisoheptadecanoyllipoteichoic acid (n=24), linked, unsubstituted  (cytosol)

50. anteisoheptadecanoyl-lipoteichoic acid synthesis (n=24), linked, glucose substituted (rxn10302_c0), EC 2.4.1.52
   24 UDP-glucose + Anteisoheptadecanoyllipoteichoic acid (n=24), linked, unsubstituted ⇌ 24 UDP + Anteisoheptadecanoyllipoteichoic acid (n=24), linked, glucose substituted  (cytosol)

51. anteisoheptadecanoyl-lipoteichoic acid synthesis (n=24), linked, N-acetylglucosamine substituted (rxn10311_c0), EC 2.7.8.-
   24 UDP-N-acetylglucosamine + Anteisoheptadecanoyllipoteichoic acid (n=24), linked, unsubstituted ⇌ 24 UDP + Anteisoheptadecanoyllipoteichoic acid (n=24), linked, N-acetyl-D-glucosamine  (cytosol)

52. anteisoheptadecanoyl-lipoteichoic acid synthesis (n=24), unlinked, D-alanine substituted (rxn10320_c0)
   24 ATP + 24 D-Alanine + Anteisoheptadecanoyllipoteichoic acid (n=24), linked, unsubstituted → 24 PPi + 48 H+ + 24 AMP + Anteisoheptadecanoyllipoteichoic acid (n=24), linked, D-alanine substituted  (cytosol)

53. Phosphatidylglycerol synthase (n-C18:0) (rxn09113_c0), EC 2.7.8.5
   Glycerol-3-phosphate + CDP-1,2-dioctadecanoylglycerol → CMP + Phosphatidylglycerophosphate dioctadecanoyl  (cytosol)

54. phosphatidylglycerol phosphate phosphatase (n-C18:0) (rxn09106_c0), EC 3.1.3.27
   H2O + Phosphatidylglycerophosphate dioctadecanoyl → Phosphate + H+ + Phosphatidylglycerol dioctadecanoyl  (cytosol)

55. stearoyl-cardiolipin synthase (rxn10336_c0)
   2 Phosphatidylglycerol dioctadecanoyl ⇌ Glycerol + Stearoylcardiolipin (B. subtilis)  (cytosol)

56. isoheptadecanoyl-cardiolipin synthase (rxn10337_c0)
   2 Diisoheptadecanoylphosphatidylglycerol ⇌ Glycerol + Isoheptadecanoylcardiolipin (B. subtilis)  (cytosol)

57. anteisoheptadecanoyl-cardiolipin synthase (rxn10338_c0)
   2 Dianteisoheptadecanoylphosphatidylglycerol ⇌ Glycerol + Anteisoheptadecanoylcardiolipin (B. subtilis)  (cytosol)

58. acyl-CoA:sn-glycerol-3-phosphate 1-O-acyltransferase (rxn10204_c0), EC 2.3.1.15
   Glycerol-3-phosphate + strcoa → CoA + 1-octadecanoyl-sn-glycerol 3-phosphate  (cytosol)

59. 1-octadecanoyl-sn-glycerol 3-phosphate O-acyltransferase (n-C18:0) (rxn08088_c0), EC 2.3.1.51
   H+ + Octadecanoyl-ACP + 1-octadecanoyl-sn-glycerol 3-phosphate → ACP + 1,2-dioctadecanoyl-sn-glycerol 3-phosphate  (cytosol)

60. CDP-diacylglycerol synthetase (n-C18:0) (rxn08311_c0), EC 2.7.7.41
   CTP + 1,2-dioctadecanoyl-sn-glycerol 3-phosphate → PPi + H+ + CDP-1,2-dioctadecanoylglycerol  (cytosol)

61. Phosphatidylserine syntase (n-C18:0) (rxn09210_c0), EC 2.7.8.8
   L-Serine + CDP-1,2-dioctadecanoylglycerol → 2 H+ + CMP + phosphatidylserine dioctadecanoyl  (cytosol)

62. Phosphatidylserine decarboxylase (n-C18:0) (rxn09202_c0), EC 4.1.1.65
   2 H+ + phosphatidylserine dioctadecanoyl → CO2 + phosphatidylethanolamine dioctadecanoyl  (cytosol)

63. Phosphatidate phosphatase (n-C18:0) (rxn09067_c0), EC 3.1.3.4
   H2O + 1,2-dioctadecanoyl-sn-glycerol 3-phosphate → Phosphate + H+ + 1,2-Diacyl-sn-glycerol dioctadecanoyl  (cytosol)

64. stearoyl-UDP-glucosyltransferase (monoglucosyl) (rxn10282_c0)
   UDP-glucose + 1,2-Diacyl-sn-glycerol dioctadecanoyl ⇌ UDP + Monoglucosyl-1,2 distearoylglycerol  (cytosol)

65. stearoyl-UDP-glucosyltransferase (diglucosyl) (rxn10273_c0)
   UDP-glucose + Monoglucosyl-1,2 distearoylglycerol ⇌ UDP + Diglucosyl-1,2 distearoylglycerol  (cytosol)

66. isoheptadecanoyl-glycerol-3-phosphate O-acyltransferase (rxn10205_c0), EC 2.3.1.15
   Glycerol-3-phosphate + fa11coa → CoA + 1-isoheptadecanoyl-sn-glycerol 3-phosphate  (cytosol)

67. isoheptadecanoyl-1-acylglycerol-3-phosphate O-acyltransferase (rxn10214_c0), EC 2.3.1.51
   fa11coa + 1-isoheptadecanoyl-sn-glycerol 3-phosphate → H+ + CoA + 1,2-diisoheptadecanoyl-sn-glycerol 3-phosphate  (cytosol)

68. isoheptadecanoyl-phosphatidate cytidylyltransferase (rxn10220_c0), EC 2.7.7.41
   CTP + 1,2-diisoheptadecanoyl-sn-glycerol 3-phosphate ⇌ PPi + H+ + CDP-1,2-diisoheptadecanoylglycerol  (cytosol)

69. isoheptadecanoyl-CDPdiacylglycerol-serine O-phosphatidyltransferase (rxn10226_c0), EC 2.7.8.8
   L-Serine + CDP-1,2-diisoheptadecanoylglycerol → 2 H+ + CMP + Diisoheptadecanoylphosphatidylserine  (cytosol)

70. isoheptadecanoyl-phosphatidylserine decarboxylase (rxn10232_c0), EC 4.1.1.65
   2 H+ + Diisoheptadecanoylphosphatidylserine ⇌ CO2 + Diisoheptadecanoylphosphatidylethanolamine  (cytosol)

71. isoheptadecanoyl-CDPdiacylglycerol:sn-glycerol-3-phosphate 3-phosphatidyltransferase (rxn10259_c0), EC 2.7.8.5
   Glycerol-3-phosphate + CDP-1,2-diisoheptadecanoylglycerol ⇌ CMP + Diisoheptadecanoylphosphatidylglycerophosphate  (cytosol)

72. isoheptadecanoyl-Phosphatidylglycerophosphate phosphohydrolase (rxn10265_c0), EC 3.1.3.27
   H2O + Diisoheptadecanoylphosphatidylglycerophosphate → Phosphate + H+ + Diisoheptadecanoylphosphatidylglycerol  (cytosol)

73. isoheptadecanoyl-phosphatidic acid phosphatase (rxn10238_c0), EC 3.1.3.4
   H2O + 1,2-diisoheptadecanoyl-sn-glycerol 3-phosphate → Phosphate + H+ + 1,2-Diisoheptadecanoyl-sn-glycerol  (cytosol)

74. isoheptadecanoyl-UDP-glucosyltransferase (monoglucosyl) (rxn10283_c0)
   UDP-glucose + 1,2-Diisoheptadecanoyl-sn-glycerol ⇌ UDP + Monoglucosyl-1,2 diisoheptadecanoylglycerol  (cytosol)

75. isoheptadecanoyl-UDP-glucosyltransferase (diglucosyl) (rxn10274_c0)
   UDP-glucose + Monoglucosyl-1,2 diisoheptadecanoylglycerol ⇌ UDP + Diglucosyl-1,2 diisoheptadecanoylglycerol  (cytosol)

76. anteisoheptadecanoyl-glycerol-3-phosphate O-acyltransferase (rxn10206_c0), EC 2.3.1.15
   Glycerol-3-phosphate + fa12coa → CoA + 1-anteisoheptadecanoyl-sn-glycerol 3-phosphate  (cytosol)

77. anteisoheptadecanoyl-1-acylglycerol-3-phosphate O-acyltransferase (rxn10215_c0), EC 2.3.1.51
   fa12coa + 1-anteisoheptadecanoyl-sn-glycerol 3-phosphate → H+ + CoA + 1,2-dianteisoheptadecanoyl-sn-glycerol 3-phosphate  (cytosol)

78. anteisoheptadecanoyl-phosphatidate cytidylyltransferase (rxn10221_c0), EC 2.7.7.41
   CTP + 1,2-dianteisoheptadecanoyl-sn-glycerol 3-phosphate ⇌ PPi + H+ + CDP-1,2-dianteisoheptadecanoylglycerol  (cytosol)

79. anteisoheptadecanoyl-CDPdiacylglycerol-serine O-phosphatidyltransferase (rxn10227_c0), EC 2.7.8.8
   L-Serine + CDP-1,2-dianteisoheptadecanoylglycerol → 2 H+ + CMP + Dianteisoheptadecanoylphosphatidylserine  (cytosol)

80. anteisoheptadecanoyl-phosphatidylserine decarboxylase (rxn10233_c0), EC 4.1.1.65
   2 H+ + Dianteisoheptadecanoylphosphatidylserine ⇌ CO2 + Dianteisoheptadecanoylphosphatidylethanolamine  (cytosol)

81. anteisoheptadecanoyl-CDPdiacylglycerol:sn-glycerol-3-phosphate 3-phosphatidyltransferase (rxn10260_c0), EC 2.7.8.5
   Glycerol-3-phosphate + CDP-1,2-dianteisoheptadecanoylglycerol ⇌ CMP + Dianteisoheptadecanoylphosphatidylglycerophosphate  (cytosol)

82. anteisoheptadecanoyl-Phosphatidylglycerophosphate phosphohydrolase (rxn10266_c0), EC 3.1.3.27
   H2O + Dianteisoheptadecanoylphosphatidylglycerophosphate → Phosphate + H+ + Dianteisoheptadecanoylphosphatidylglycerol  (cytosol)

83. anteisoheptadecanoyl-phosphatidic acid phosphatase (rxn10239_c0), EC 3.1.3.4
   H2O + 1,2-dianteisoheptadecanoyl-sn-glycerol 3-phosphate → Phosphate + H+ + 1,2-Dianteisoheptadecanoyl-sn-glycerol  (cytosol)

84. anteisoheptadecanoyl-UDP-glucosyltransferase (monoglucosyl) (rxn10284_c0)
   UDP-glucose + 1,2-Dianteisoheptadecanoyl-sn-glycerol ⇌ UDP + Monoglucosyl-1,2 dianteisoheptadecanoylglycerol  (cytosol)

85. anteisoheptadecanoyl-UDP-glucosyltransferase (diglucosyl) (rxn10275_c0)
   UDP-glucose + Monoglucosyl-1,2 dianteisoheptadecanoylglycerol ⇌ UDP + Diglucosyl-1,2 dianteisoheptadecanoylglycerol  (cytosol)

86. D-galactose transport via ABC system (rxn05162_c0)
   H2O [cytosol] + ATP [cytosol] + Galactose [extracellular space] → Phosphate [cytosol] + H+ [cytosol] + ADP [cytosol] + Galactose [cytosol]
   Genes: WP_003806539.1
   MetaNetX MNXR100023

87. D-galactose transport in via proton symport (rxn05566_c0)
   Galactose [extracellular space] + H+ [extracellular space] ⇌ H+ [cytosol] + Galactose [cytosol]
   Genes: WP_003806584.1 or WP_003811204.1 or WP_038444841.1
   MetaNetX MNXR100026

88. nonpolar-amino-acid-transporting ATPase (rxn05165_c0), EC 3.6.3.22
   H2O [cytosol] + ATP [cytosol] + L-Proline [extracellular space] → Phosphate [cytosol] + H+ [cytosol] + ADP [cytosol] + L-Proline [cytosol]
   MetaNetX MNXR103210

89. Na+/Proline-L symporter (rxn05221_c0)
   L-Proline [extracellular space] + Na+ [extracellular space] ⇌ L-Proline [cytosol] + Na+ [cytosol]
   Genes: WP_011742628.1 or WP_021913585.1 or WP_038443835.1 or WP_038443851.1 or WP_172620208.1
   MetaNetX MNXR103197

90. L-proline transport in via proton symport (rxn05638_c0)
   L-Proline [extracellular space] + H+ [extracellular space] ⇌ H+ [cytosol] + L-Proline [cytosol]
   Genes: WP_011742628.1 or WP_021913585.1 or WP_038443835.1 or WP_038443851.1 or WP_172620208.1
   MetaNetX MNXR103211

91. transport of l-proline [extraorganism-cytosol](secondary symport) (rxn12451_c0)
   H+ [extracellular space] + L-Proline [periplasm] ⇌ H+ [cytosol] + L-Proline [cytosol]
   Genes: WP_011742628.1 or WP_021913585.1 or WP_038443835.1 or WP_038443851.1 or WP_172620208.1

92. D-xylose transport via ABC system (rxn05167_c0)
   H2O [cytosol] + ATP [cytosol] + Xylose [extracellular space] → Phosphate [cytosol] + H+ [cytosol] + ADP [cytosol] + Xylose [cytosol]
   Genes: WP_003806539.1

93. D-xylose transport in via proton symport (rxn05671_c0)
   Xylose [extracellular space] + H+ [extracellular space] ⇌ H+ [cytosol] + Xylose [cytosol]

94. nonpolar-amino-acid-transporting ATPase (rxn05168_c0), EC 3.6.3.22
   H2O [cytosol] + ATP [cytosol] + L-Valine [extracellular space] → Phosphate [cytosol] + H+ [cytosol] + ADP [cytosol] + L-Valine [cytosol]
   Genes: WP_003808517.1 or WP_003808719.1 or WP_021913646.1 or WP_148304143.1 or WP_172620212.1
   MetaNetX MNXR105187

95. L-valine transport in via sodium symport (rxn05242_c0)
   L-Valine [extracellular space] + Na+ [extracellular space] ⇌ L-Valine [cytosol] + Na+ [cytosol]
   Genes: WP_033499217.1
   MetaNetX MNXR105189

96. L-valine transport in via proton symport (rxn05669_c0)
   L-Valine [extracellular space] + H+ [extracellular space] ⇌ H+ [cytosol] + L-Valine [cytosol]
   Genes: WP_033499217.1

97. spermidine transport via ABC system (rxn05175_c0), EC 3.6.3.31
   H2O [cytosol] + ATP [cytosol] + Spermidine [extracellular space] → Phosphate [cytosol] + H+ [cytosol] + ADP [cytosol] + Spermidine [cytosol]
   Genes: WP_003806539.1 or WP_033499359.1
   MetaNetX MNXR104494

98. thiosulfate transport via ABC system (rxn05176_c0), EC 3.6.3.25, 7.3.2.d
   H2O [cytosol] + ATP [cytosol] + H2S2O3 [extracellular space] → Phosphate [cytosol] + H+ [cytosol] + ADP [cytosol] + H2S2O3 [cytosol]
   MetaNetX MNXR104964

99. thiamine transport via ABC system (rxn05177_c0), EC 7.6.2.p
   H2O [cytosol] + ATP [cytosol] + Thiamin [extracellular space] → Phosphate [cytosol] + H+ [cytosol] + ADP [cytosol] + Thiamin [cytosol]
   MetaNetX MNXR104827

100. ATP:thiamine diphosphotransferase (rxn00440_c0), EC 2.7.6.2
   ATP + Thiamin → H+ + TPP + AMP  (cytosol)
   KEGG R00619; MetaNetX MNXR104886

101. ATP phosphohydrolase (ferric-ion-transporting) (rxn05195_c0), EC 3.6.3.30, 7.2.2.e
   H2O [cytosol] + ATP [cytosol] + fe3 [extracellular space] → Phosphate [cytosol] + H+ [cytosol] + ADP [cytosol] + fe3 [cytosol]
   Genes: WP_038444315.1 or WP_038445502.1
   MetaNetX MNXR99525